One subsystem of AGORA 1.03 Lactobacillus plantarum WCFS1, a genome-scale metabolic model of Lactobacillus plantarum WCFS1: 5 reactions and 3 genes.

reaction | equation | compartment | EC | gene rule | PMID
3-Hydroxyphenylacetate,NADH:oxygen oxidoreductase (3-hydroxylating) | 3-Hydroxyphenylacetate + H+ + NADH + O2 => (3,4-dihydroxyphenyl)acetate + H2O + NAD+ | cytosol | - | 220668.9.peg.57 | -
4-hydroxyphenylacetate,nadh[c]:oxygen oxidoreductase (3-hydroxylating) | 4-hydroxyphenylacetate + H+ + NADH + O2 => (3,4-dihydroxyphenyl)acetate + H2O + NAD+ | cytosol | - | 220668.9.peg.57 | -
prephenate dehydrogenase | NAD+ + Prephenate => 3-(4-hydroxyphenyl)pyruvate + CO2 + NADH | cytosol | 1.3.1.12 | 220668.9.peg.1719 | -
Tyrosine Transaminase | 2-Oxoglutarate + L-tyrosine <=> 3-(4-hydroxyphenyl)pyruvate + L-glutamate(1-) | cytosol | 2.6.1.1, 2.6.1.5, 2.6.1.57 | 220668.9.peg.2143 | -
PrephenateNADP+ oxidoreductase(decarboxylating) | NADP+ + Prephenate => 3-(4-hydroxyphenyl)pyruvate + CO2 + NADPH | cytosol | 1.3.1.13 | 220668.9.peg.1719 | -

Subsystem: Tyrosine metabolism